One subsystem of fluxes_TFA_aerobic (danielpgp1012/Systems-Biology), a genome-scale metabolic model of Escherichia coli str. K-12 substr. MG1655: 29 reactions and 47 genes.

1. Calcium / sodium antiporter (1:1)
   Calcium [cytosol] + Sodium [periplasm] ⇌ Sodium [cytosol] + Calcium [periplasm]
   Genes: yrbG [b3196]

2. Chloride transport out via proton antiport (2:1) (periplasm)
   H+ [cytosol] + 2 Chloride [periplasm] → 2 Chloride [cytosol] + H+ [periplasm]
   Genes: clcA [b0155] or clcB [b1592]

3. Cobalt transport in via permease (no H+)
   Co2+ [periplasm] → Co2+ [cytosol]
   Genes: zupT [b3040] or corA [b3816]

4. Copper transport in via permease (no H+)
   Cu2+ [periplasm] → Cu2+ [cytosol]
   Genes: zupT [b3040]

5. Iron (II) transport via ABC system (periplasm)
   ATP [cytosol] + H2O [cytosol] + Fe2+ [periplasm] → ADP [cytosol] + Fe2+ [cytosol] + H+ [cytosol] + Phosphate [cytosol]
   Genes: feoB [b3409]

6. Iron (II) transport in via proton symport (periplasm)
   Fe2+ [periplasm] + H+ [periplasm] → Fe2+ [cytosol] + H+ [cytosol]
   Genes: mntH [b2392]

7. Iron (+2) transport in via permease (no H+)
   Fe2+ [periplasm] → Fe2+ [cytosol]
   Genes: zupT [b3040]

8. Iron (III) transport via ABC system (periplasm to cytoplasm), EC 3.6.3.30
   ATP [cytosol] + H2O [cytosol] + Fe3+ [periplasm] → ADP [cytosol] + Fe3+ [cytosol] + H+ [cytosol] + Phosphate [cytosol]

9. Enterochelin transport (secretion periplasm)
   Enterochelin [periplasm] + H+ [periplasm] → H+ [cytosol] + Enterochelin [extracellular space]
   Genes: tolC [b3035]

10. Potassium ABC transporter (periplasm), EC 3.6.3.10, 3.6.3.12
   ATP [cytosol] + H2O [cytosol] + potassium [periplasm] → ADP [cytosol] + H+ [cytosol] + potassium [cytosol] + Phosphate [cytosol]
   Genes: (kdpA [b0698] and kdpB [b0697] and kdpC [b0696]) or (kdpA [b0698] and kdpB [b0697] and kdpC [b0696] and kdpF [b4513])

11. Potassium transport in via proton symport (periplasm)
   H+ [periplasm] + potassium [periplasm] → H+ [cytosol] + potassium [cytosol]
   Genes: (sapD [b1291] and trkA [b3290] and trkH [b3849]) or kch [b1250] or (sapD [b1291] and trkA [b3290] and trkG [b1363]) or kup [b3747]

12. Magnesium (Mg+2) transport in/out via proton antiport (periplasm)
   2 H+ [cytosol] + magnesium [periplasm] ⇌ magnesium [cytosol] + 2 H+ [periplasm]

13. Magnesium (+2) transport in via diffusion
   magnesium [periplasm] → magnesium [cytosol]
   Genes: corA [b3816]

14. Magnesium (Mg+2) ABC transporter (ubtake, periplasm), EC 3.6.3.2
   ATP [cytosol] + H2O [cytosol] + magnesium [periplasm] → ADP [cytosol] + H+ [cytosol] + magnesium [cytosol] + Phosphate [cytosol]
   Genes: mgtA [b4242]

15. Manganese transport in via permease (no H+)
   Mn2+ [periplasm] → Mn2+ [cytosol]
   Genes: zupT [b3040]

16. Molybdate transport via ABC system (periplasm), EC 3.6.3.29
   ATP [cytosol] + H2O [cytosol] + Molybdate [periplasm] → ADP [cytosol] + H+ [cytosol] + Molybdate [cytosol] + Phosphate [cytosol]
   Genes: (modA [b0763] and modB [b0764] and modC [b0765]) or (cysA [b2422] and cysU [b2424] and cysW [b2423] and sbp [b3917]) or (cysA [b2422] and cysP [b2425] and cysU [b2424] and cysW [b2423])

17. Sodium proton antiporter (H:NA is 1.5) (periplasm)
   2 Sodium [cytosol] + 3 H+ [periplasm] → 3 H+ [cytosol] + 2 Sodium [periplasm]
   Genes: nhaB [b1186]

18. Sodium proton antiporter (H:NA is 2) (periplasm)
   Sodium [cytosol] + 2 H+ [periplasm] → 2 H+ [cytosol] + Sodium [periplasm]
   Genes: nhaA [b0019]

19. Sodium transport out via proton antiport (cytoplasm to periplasm)
   Sodium [cytosol] + H+ [periplasm] → H+ [cytosol] + Sodium [periplasm]
   Genes: mdfA [b0842] or chaA [b1216]

20. Ammonia reversible transport (periplasm)
   Ammonium [periplasm] ⇌ Ammonium [cytosol]
   Genes: amtB [b0451] (can also be spontaneous)

21. Nickel (+2) transport in via permease (no H+)
   nickel [periplasm] → nickel [cytosol]
   Genes: corA [b3816]

22. Nickel transport via ABC system (uptake, periplasm), EC 3.6.3.24
   ATP [cytosol] + H2O [cytosol] + nickel [periplasm] → ADP [cytosol] + H+ [cytosol] + nickel [cytosol] + Phosphate [cytosol]
   Genes: (nikA [b3476] and nikB [b3477] and nikC [b3478] and nikD [b3479] and nikE [b3480]) or mgtA [b4242]

23. O2 transport via diffusion (periplasm)
   O2 [periplasm] ⇌ O2 [cytosol]
   Genes: none (spontaneous)

24. Phosphate reversible transport via symport (periplasm)
   H+ [periplasm] + Phosphate [periplasm] ⇌ H+ [cytosol] + Phosphate [cytosol]
   Genes: pitB [b2987] or pitA [b3493]

25. Phosphate transport via ABC system (uptake, periplasm), EC 3.6.3.27
   ATP [cytosol] + H2O [cytosol] + Phosphate [periplasm] → ADP [cytosol] + H+ [cytosol] + 2 Phosphate [cytosol]
   Genes: pstA [b3726] and pstB [b3725] and pstC [b3727] and pstS [b3728]

26. Sulfate transport in via proton symport (periplasm to cytoplasm)
   H+ [periplasm] + Sulfate [periplasm] → H+ [cytosol] + Sulfate [cytosol]
   Genes: dauA [b1206]

27. Sulfate transport via ABC system (periplasm), EC 3.6.3.25
   ATP [cytosol] + H2O [cytosol] + Sulfate [periplasm] → ADP [cytosol] + H+ [cytosol] + Phosphate [cytosol] + Sulfate [cytosol]
   Genes: (cysA [b2422] and cysP [b2425] and cysU [b2424] and cysW [b2423]) or (modA [b0763] and modB [b0764] and modC [b0765]) or (cysA [b2422] and cysU [b2424] and cysW [b2423] and sbp [b3917])

28. Zinc transport in via permease (no H+)
   Zinc [periplasm] → Zinc [cytosol]
   Genes: zupT [b3040]

29. Zinc (Zn+2) transport via ABC system (periplasm), EC 3.6.3.5
   ATP [cytosol] + H2O [cytosol] + Zinc [periplasm] → ADP [cytosol] + H+ [cytosol] + Phosphate [cytosol] + Zinc [cytosol]
   Genes: znuA [b1857] and znuB [b1859] and znuC [b1858]

Genes: yrbG, clcA, clcB, zupT, corA, feoB, mntH, tolC, kdpA, kdpB, kdpC, kdpF, sapD, trkA, trkH, kch, trkG, kup, mgtA, modA, modB, modC, cysA, cysU, cysW, sbp, cysP, nhaB, nhaA, mdfA, chaA, amtB, nikA, nikB, nikC, nikD, nikE, pitB, pitA, pstA, pstB, pstC, pstS, dauA, znuA, znuB, znuC

Subsystem: Inorganic Ion Transport and Metabolism